A KEGG organism pathway
Organism: Selenomonas sp. oral taxon 478 (Prokaryotes > Bacteria > other Bacillota > Selenomonas)
The steps and any description are KEGG's general ones. This genome's genes are matched to them by orthology.

Reaction sequence 1 (genes listed for only part of it)
(1) Propanoyl-CoA => (S)-Methylmalonyl-CoA. Reaction R01859. No gene is listed for this step.
(2) (S)-Methylmalonyl-CoA <=> (R)-Methylmalonyl-CoA. (R)-Methylmalonyl-CoA <=> (S)-Methylmalonyl-CoA (R02765, EC 5.1.99.1). Catalysed by methylmalonyl-CoA/ethylmalonyl-CoA epimerase: ADJ74_02490.
(3) (R)-Methylmalonyl-CoA <=> Succinyl-CoA (R00833, EC 5.4.99.2). Catalysed by methylmalonyl-CoA mutase: ADJ74_02805, ADJ74_02810; methylmalonyl-CoA mutase, N-terminal domain: ADJ74_02505; methylmalonyl-CoA mutase, C-terminal domain: ADJ74_02500.

Further reactions
L-Leucine <=> 4-Methyl-2-oxopentanoate. L-Leucine + 2-Oxoglutarate <=> 4-Methyl-2-oxopentanoate + L-Glutamate (R01090, EC 2.6.1.42). Catalysed by branched-chain amino acid aminotransferase: ADJ74_02075.
L-Valine <=> 3-Methyl-2-oxobutanoic acid. L-Valine + 2-Oxoglutarate <=> 3-Methyl-2-oxobutanoic acid + L-Glutamate (R01214, EC 2.6.1.42). Catalysed by branched-chain amino acid aminotransferase: ADJ74_02075.
(R)-3-Amino-2-methylpropanoate <=> 2-Methyl-3-oxopropanoate. (R)-3-Amino-2-methylpropanoate + Pyruvate <=> 2-Methyl-3-oxopropanoate + L-Alanine (R02050, EC 2.6.1.40). Catalysed by alanine-glyoxylate transaminase / (R)-3-amino-2-methylpropionate-pyruvate transaminase: ADJ74_07045.
L-Isoleucine <=> (S)-3-Methyl-2-oxopentanoic acid. L-Isoleucine + 2-Oxoglutarate <=> (S)-3-Methyl-2-oxopentanoic acid + L-Glutamate (R02199, EC 2.6.1.42). Catalysed by branched-chain amino acid aminotransferase: ADJ74_02075.

This pathway is Valine, leucine and isoleucine degradation - Selenomonas sp. oral taxon 478.
KEGG pathway sele00280
Class: Metabolism > Amino acid metabolism
